One subsystem of . (ModelSEED/MicrobiomeNotebooks), a genome-scale metabolic model of Desulfovibrio piger ATCC 29098: 32 reactions and 24 genes.
The model file names no subsystems; reactions are grouped by the subsystem or pathway that their identifiers have in BiGG, VMH, KEGG or MetaCyc, so a group may be only a fragment of its pathway.

1. S-Adenosyl-L-methionine:precorrin-4 C20-methyltransferase, EC 2.1.1.130
   S-Adenosyl-L-methionine + Precorrin 2 <=> S-Adenosyl-homocysteine + H+ + Precorrin 3A  (cytosol)
   Genes: OLCEDN_07035

2. cobalt-precorrin-4 methyltransferase, EC 2.1.1.133
   S-Adenosyl-L-methionine + Cobalt-precorrin 4 <=> S-Adenosyl-homocysteine + H+ + Cobalt-precorrin 5  (cytosol)
   Genes: OLCEDN_02725 or OLCEDN_08980

3. S-adenosyl-L-methionine:precorrin-4 C11 methyltransferase, EC 2.1.1.133
   S-Adenosyl-L-methionine + Precorrin 4 <=> S-Adenosyl-homocysteine + H+ + Precorrin 5  (cytosol)
   Genes: OLCEDN_08980 or OLCEDN_02725 or OLCEDN_08980

4. S-adenosyl-L-methionine:cobalt-precorrin-5B (C1)-methyltransferase, EC 2.1.1.195
   S-Adenosyl-L-methionine + Cobalt-precorrin 5B <=> S-Adenosyl-homocysteine + H+ + Cobalt-precorrin 6  (cytosol)
   Genes: OLCEDN_02730

5. precorrin-3B C17-methyltransferase, EC 2.1.1.131
   S-Adenosyl-L-methionine + Cobalt-precorrin 3 <=> S-Adenosyl-homocysteine + Cobalt-precorrin 4  (cytosol)
   Genes: OLCEDN_02725

6. rxn07588, EC 2.1.1.-, 2.1.1.132
   S-Adenosyl-L-methionine + Cobalt-precorrin 6B <=> S-Adenosyl-homocysteine + H+ + Cobalt-precorrin 7  (cytosol)
   Genes: OLCEDN_08975

7. S-adenosyl-L-methionine:cobalt-precorrin-7 C5-methyltransferase, EC 2.1.1.289
   S-Adenosyl-L-methionine + Cobalt-precorrin 7 <=> S-Adenosyl-homocysteine + H+ + Cobalt-precorrin 8  (cytosol)
   Genes: OLCEDN_08975

8. S-adenosyl-L-methionine:cobalt-factor-II C20-methyltransferase, EC 2.1.1.151
   S-Adenosyl-L-methionine + Cobalt-precorrin 2 <=> S-Adenosyl-homocysteine + H+ + Cobalt-factor III  (cytosol)
   Genes: OLCEDN_07035

9. precorrin-8X methylmutase, EC 5.4.1.2, 5.4.99.60
   2 H+ + Cobalt-precorrin 8 <=> Cobyrinate  (cytosol)
   Genes: OLCEDN_02735

10. cobyrinate:L-glutamine amido-ligase (ADP-forming), EC 6.3.5.11
   2 H2O + 2 ATP + 2 L-Glutamine + Cobyrinate => 2 ADP + 2 Phosphate + 2 L-Glutamate + 2 H+ + Cob(II)yrinate diamide  (cytosol)
   Genes: OLCEDN_02720 and OLCEDN_10345

11. hydrogenobyrinic-acid-a,c-diamide:cobalt cobalt-ligase (ADP-forming), EC 6.6.1.2
   H2O + ATP + Co2+ + Hydrogenobyrinate diamide <=> ADP + Phosphate + 5 H+ + Cob(II)yrinate diamide  (cytosol)
   Genes: OLCEDN_04995

12. S-adenosyl-L-methionine:precorrin-7 C15-methyltransferase (C-12-decarboxylating), EC 2.1.1.196
   S-Adenosyl-L-methionine + Cobalt-precorrin 7 => CO2 + S-Adenosyl-homocysteine + Cobalt-precorrin 8  (cytosol)
   Genes: OLCEDN_08975

13. cobalt-precorrin 5A acylhydrolase, EC 3.7.1.12
   H2O + Cobalt-precorrin 5 <=> Acetaldehyde + Cobalt-precorrin 5B  (cytosol)
   Genes: OLCEDN_02725 or OLCEDN_12705

14. ATP:cob(I)yrinic acid-a,c-diamide Cobeta-adenosyltransferase, EC 2.5.1.17
   ATP + H+ + Cob(I)yrinate diamide => Triphosphate + Adenosyl cobyrinate diamide  (cytosol)
   Genes: OLCEDN_08390

15. ATP:cob(I)alamin Co-beta-adenosyltransferase, EC 2.5.1.17
   ATP + Cbl <=> Calomide + Triphosphate  (cytosol)
   Genes: OLCEDN_08390

16. Adenosylcobalamin 5'-phosphate synthase, EC 2.7.8.26
   alpha-Ribazole + Adenosylcobinamide-GDP <=> H+ + GMP + Calomide  (cytosol)
   Genes: OLCEDN_12580

17. adenosylcobyric acid synthase (glutamine-hydrolysing), EC 6.3.5.10
   4 H2O + 4 ATP + 4 L-Glutamine + Adenosyl cobyrinate diamide => 4 ADP + 4 Phosphate + 4 L-Glutamate + 4 H+ + Adenosylcobyric acid  (cytosol)
   Genes: OLCEDN_02715

18. adenosylcobyric acid:(R)-1-aminopropan-2-yl phosphate ligase, EC 6.3.1.10
   ATP + (R)-1-Aminopropan-2-yl phosphate + Adenosylcobyric acid => ADP + Phosphate + H+ + Adenosyl cobinamide phosphate  (cytosol)
   Genes: OLCEDN_12585

19. Adenosyl cobinamide phosphate guanyltransferase, EC 2.7.7.62
   GTP + Adenosyl cobinamide phosphate => PPi + H+ + Adenosylcobinamide-GDP  (cytosol)
   Genes: OLCEDN_12575

20. adenosylcobyric acid:(R)-1-aminopropan-2-ol ligase (ADP-forming), EC 6.3.1.10
   ATP + 1-Aminopropan-2-ol + Adenosylcobyric acid => ADP + Phosphate + H+ + Adenosyl cobinamide  (cytosol)
   Genes: OLCEDN_12585

21. Adenosyl cobinamide kinase, EC 2.7.1.156
   ATP + Adenosyl cobinamide => ADP + H+ + Adenosyl cobinamide phosphate  (cytosol)
   Genes: OLCEDN_12575

22. rxn04413, EC 2.7.1.156
   GTP + Adenosyl cobinamide => GDP + H+ + Adenosyl cobinamide phosphate  (cytosol)
   Genes: OLCEDN_12575

23. 5-aminolevulinate hydro-lyase (adding 5-aminolevulinate and cyclizing; porphobilinogen-forming), EC 4.2.1.24
   2 5-Aminolevulinate => 2 H2O + H+ + Porphobilinogen  (cytosol)
   Genes: OLCEDN_12280

24. porphobilinogen:(4-[2-carboxyethyl]-3-[carboxymethyl]pyrrol-2-yl)methyltransferase (hydrolysing), EC 2.5.1.61, 4.3.1.8
   H2O + 4 Porphobilinogen => 4 NH3 + Hydroxymethylbilane  (cytosol)
   Genes: OLCEDN_04260

25. Hydroxymethylbilane hydro-lyase(cyclizing), EC 4.2.1.75
   Hydroxymethylbilane <=> H2O + UroporphyrinogenIII  (cytosol)
   Genes: OLCEDN_10410

26. S-Adenosyl-L-methionine:uroporphyrin-III C-methyltransferase, EC 1.3.1.76
   NAD + Precorrin 2 <=> NADH + 2 H+ + Sirohydrochlorin  (cytosol)
   Genes: OLCEDN_05475

27. sirohydrochlorin cobalt-lyase, EC 4.99.1.3
   Co2+ + Sirohydrochlorin <=> 2 H+ + Cobalt-precorrin 2  (cytosol)
   Genes: OLCEDN_08430 or OLCEDN_08430 or OLCEDN_11485

28. (S)-4-Amino-5-oxopentanoate 4,5-aminomutase, EC 5.4.3.8
   5-Aminolevulinate <=> L-Glutamate1-semialdehyde  (cytosol)
   Genes: OLCEDN_12710

29. ATP:cobinamide Cobeta-adenosyltransferase, EC 2.5.1.17
   ATP + H+ + Cobinamide => Triphosphate + Adenosyl cobinamide  (cytosol)
   Genes: OLCEDN_08390

30. Nicotinate-nucleotide:dimethylbenzimidazole phospho-D-ribosyltransferase, EC 2.4.2.21
   Nicotinate ribonucleotide + Dimethylbenzimidazole <=> H+ + Niacin + alpha-Ribazole 5'-phosphate  (cytosol)
   Genes: OLCEDN_08580

31. alpha-ribazole 5-phosphate phosphatase, EC 3.1.3.73
   H2O + alpha-Ribazole 5'-phosphate => Phosphate + alpha-Ribazole  (cytosol)
   Genes: OLCEDN_06775

32. Precorrin 8X 11,12-methylmutase, EC 5.4.1.2, 5.4.99.61
   3 H+ + Precorrin 8 <=> Hydrogenobyrinate  (cytosol)
   Genes: OLCEDN_02735

Genes: OLCEDN_02725, OLCEDN_08980, OLCEDN_12585, OLCEDN_07035, OLCEDN_04260, OLCEDN_10410, OLCEDN_08390, OLCEDN_12280, OLCEDN_05475, OLCEDN_12575, OLCEDN_12710, OLCEDN_02715, OLCEDN_02735, OLCEDN_12705, OLCEDN_08430, OLCEDN_11485, OLCEDN_02730, OLCEDN_06775, OLCEDN_12580, OLCEDN_02720, OLCEDN_10345, OLCEDN_08580, OLCEDN_08975, OLCEDN_04995

Subsystem: Porphyrin and chlorophyll metabolism